AGORA2 Acinetobacter baumannii AB5711: Glycine, serine, alanine, and threonine metabolism
Organism: Acinetobacter baumannii AB5711
22 reactions and 27 genes.

1. Aminoacetone:Oxygen Oxidoreductase (Deaminating) (Flavin-Containing) (AACTOOR), EC 1.4.3.21, 1.4.3.4, 1.4.3.6
   ammonioacetone + H2O + O2 -> Hydrogen peroxide + methylglyoxal + Ammonium  (cytosol)
   Genes: H021_RS0118715

2. aspartate kinase, irreversible (ASPKi)
   L-aspartate + ATP -> 4-Phospho-L-aspartate + ADP  (cytosol)
   Genes: 1116236.3.2722.peg

3. aspartate-semialdehyde dehydrogenase (ASAD), EC 1.2.1.11
   L-Aspartate 4-semialdehyde + NADP+ + phosphate <-> 4-Phospho-L-aspartate + H+ + NADPH  (cytosol)
   Genes: 1116236.3.1615_2.peg

4. choline dehydrogenase (CHOLD), EC 1.1.1.-, 1.1.1.1
   Choline + NAD+ -> betaine aldehyde + H+ + NADH  (cytosol)
   Genes: H021_RS0105055

5. betaine-aldehyde dehydrogenase (BETALDHx), EC 1.2.1.8
   betaine aldehyde + H2O + NAD+ -> glycine betaine + 2 H+ + NADH  (cytosol)
   Genes: H021_RS0105060

6. betaine-aldehyde dehydrogenase (BETALDHy), EC 1.2.1.8
   betaine aldehyde + H2O + NADP+ -> glycine betaine + 2 H+ + NADPH  (cytosol)
   Genes: H021_RS0105060

7. pro-D[c]:oxygen oxidoreductase (deaminating) (D_PROHOX), EC 1.4.3.3
   O2 + D-proline -> 1-pyrroline-2-carboxylate + Hydrogen peroxide + H+  (cytosol)
   Genes: H021_RS0115245

8. glycerate dehydrogenase (GLYD), EC 1.1.1.29
   H+ + 3-hydroxypyruvate + NADH <-> D-glycerate + NAD+  (cytosol)
   Genes: H021_RS0112695

9. Glycerate dehydrogenase (NADP) (GLYDy), EC 1.1.1.79, 1.1.1.81
   H+ + 3-hydroxypyruvate + NADPH <-> D-glycerate + NADP+  (cytosol)
   Genes: H021_RS0112695

10. homoserine dehydrogenase (NADH) (HSDx), EC 1.1.1.3
   L-homoserine + NAD+ <-> L-Aspartate 4-semialdehyde + H+ + NADH  (cytosol)
   Genes: 1116236.3.1439.peg or 1116236.3.3348.peg

11. homoserine dehydrogenase (NADPH) (HSDy), EC 1.1.1.3
   L-homoserine + NADP+ <-> L-Aspartate 4-semialdehyde + H+ + NADPH  (cytosol)
   Genes: 1116236.3.1439.peg or 1116236.3.3348.peg

12. homoserine kinase (HSK), EC 2.7.1.39
   ATP + L-homoserine -> ADP + H+ + O-phosphonato-L-homoserine(2-)  (cytosol)
   Genes: 1116236.3.625_6.peg

13. Threonine Synthase (THRS), EC 4.2.3.1
   H2O + O-phosphonato-L-homoserine(2-) -> phosphate + L-threonine  (cytosol)
   Genes: 1116236.3.1438.peg

14. L-Threonine Deaminase (THRD_L), EC 4.3.1.19
   L-threonine -> 2-Oxobutanoate + Ammonium  (cytosol)
   Genes: 1116236.3.1765_2.peg or 1116236.3.2134_2.peg or 1116236.3.2135_2.peg or 1116236.3.3625_3.peg

15. 3-Phospho-D-glycerateNAD+ 2-oxidoreductase (PGCDr), EC 1.1.1.95
   3-Phospho-D-glycerate + NAD+ <-> 3-phosphonatooxypyruvate(3-) + H+ + NADH  (cytosol)
   Genes: 1116236.3.3495.peg

16. Phosphoserine Transaminase (PSERT), EC 2.6.1.52
   3-phosphonatooxypyruvate(3-) + L-glutamate -> 2-Oxoglutarate + O-Phospho-L-serine  (cytosol)
   Genes: 1116236.3.1941_2.peg

17. Phosphoserine Phosphatase (L-Serine) (PSP_L), EC 3.1.3.3
   H2O + O-Phospho-L-serine -> phosphate + L-serine  (cytosol)
   Genes: 1116236.3.1599_4.peg or 1116236.3.1783_4.peg or 1116236.3.2027_4.peg or 1116236.3.480_4.peg or 1116236.3.830_4.peg

18. Glycine Hydroxymethyltransferase, Reversible (GHMT2r), EC 2.1.2.1
   L-serine + 5,6,7,8-Tetrahydrofolate <-> Glycine + H2O + 5,10-Methylenetetrahydrofolate  (cytosol)
   Genes: 1116236.3.2342.peg

19. glycine-cleavage complex (GCCa), EC 1.4.4.2
   Glycine + H+ + Lipoylprotein -> S-Aminomethyldihydrolipoylprotein + CO2  (cytosol)
   Genes: H021_RS20340

20. glycine cleavage complex (GCCb), EC 2.1.2.10
   S-Aminomethyldihydrolipoylprotein + 5,6,7,8-Tetrahydrofolate -> Dihydrolipolprotein + 5,10-Methylenetetrahydrofolate + Ammonium  (cytosol)
   Genes: unknown gene and H021_RS0116780

21. glycine-cleavage complex (GCCc), EC 1.8.1.4
   Dihydrolipolprotein + NAD+ -> H+ + Lipoylprotein + NADH  (cytosol)
   Genes: H021_RS0108680 or (H021_RS20340 and H021_RS0116780) or (unknown gene and H021_RS0116780 and unknown gene)

22. d_Serine deaminase (SERD_D), EC 4.3.1.18
   D-serine -> Ammonium + Pyruvate  (cytosol)
   Genes: H021_RS0105295

Genes: H021_RS0118715, 1116236.3.1615_2.peg, 1116236.3.2722.peg, H021_RS0105060, H021_RS0105055, H021_RS0115245, H021_RS20340, H021_RS0116780, H021_RS0108680, 1116236.3.2342.peg, H021_RS0112695, 1116236.3.1439.peg, 1116236.3.3348.peg, 1116236.3.625_6.peg, 1116236.3.3495.peg, 1116236.3.1941_2.peg, 1116236.3.1599_4.peg, 1116236.3.1783_4.peg, 1116236.3.2027_4.peg, 1116236.3.480_4.peg, 1116236.3.830_4.peg, H021_RS0105295, 1116236.3.1765_2.peg, 1116236.3.2134_2.peg, 1116236.3.2135_2.peg, 1116236.3.3625_3.peg, 1116236.3.1438.peg